One subsystem of Path2Models BMID000000142450, a genome-scale metabolic model of Lactococcus garvieae (strain Lg2): 3 reactions and 1 gene.
The model assigns no subsystems; reactions are grouped by the KEGG pathway of their KEGG reaction, so a group may be only a fragment of its pathway. Arrows are two-way because the pipeline did not curate directions.

reaction | equation | compartment | EC | gene rule | PMID
ATP:FMN adenylyltransferase | H(+) + ATP + flavin mononucleotide <-> diphosphate(3-) + FAD | intracellular | 2.7.7.2 | LCGL_1304 | -
ATP:riboflavin 5'-phosphotransferase | H(+) + flavin mononucleotide + ADP <-> riboflavin + ATP | intracellular | 2.7.1.26 | LCGL_1304 | -
CTP:riboflavin 5'-phosphotransferase | H(+) + CDP + flavin mononucleotide <-> riboflavin + CTP(3-) | intracellular | 2.7.1.161 | LCGL_1304 | -

Subsystem: Riboflavin metabolism